One subsystem of Serratia_liquefaciens_S45_bc45_testmultiplegenomes (TheMEMOLab/SalmonMicrobialGenomeAtlas_SMGA), a genome-scale metabolic model of Serratia liquefaciens: 10 reactions and 18 genes.

1. glutamate racemase, EC 5.1.1.3
   D-Glutamate ⇌ L-glutamate  (cytosol)
   Genes: Serratia_liquefaciens_S45_bc45__testmultiplegenomes.RAST.CDS.2089

2. 4-aminobutyrate transaminase
   4-Aminobutanoate + 2-Oxoglutarate ⇌ L-glutamate + Succinic semialdehyde  (cytosol)
   Genes: Serratia_liquefaciens_S45_bc45__testmultiplegenomes.RAST.CDS.2558

3. L-Alanine Transaminase, EC 2.6.1.2
   2-Oxoglutarate + L-alanine ⇌ L-glutamate + Pyruvate  (cytosol)
   Genes: Serratia_liquefaciens_S45_bc45__testmultiplegenomes.RAST.CDS.3456 or Serratia_liquefaciens_S45_bc45__testmultiplegenomes.RAST.CDS.3552

4. Glutamine Synthetase, EC 6.3.1.2
   ATP + L-glutamate + Ammonium → ADP + L-glutamine + H+ + phosphate  (cytosol)
   Genes: Serratia_liquefaciens_S45_bc45__testmultiplegenomes.RAST.CDS.1965 or Serratia_liquefaciens_S45_bc45__testmultiplegenomes.RAST.CDS.1345

5. glutaminase, EC 1.4.1.13, 1.4.7.1, 3.5.1.2
   L-glutamine + H2O → L-glutamate + Ammonium  (cytosol)
   Genes: (Serratia_liquefaciens_S45_bc45__testmultiplegenomes.RAST.CDS.2750 or Serratia_liquefaciens_S45_bc45__testmultiplegenomes.RAST.CDS.2751) or Serratia_liquefaciens_S45_bc45__testmultiplegenomes.RAST.CDS.1193 or Serratia_liquefaciens_S45_bc45__testmultiplegenomes.RAST.CDS.3165 or Serratia_liquefaciens_S45_bc45__testmultiplegenomes.RAST.CDS.1194

6. glutamate dehydrogenase (NAD), EC 1.4.1.2, 1.4.1.3, 1.4.1.4
   L-glutamate + H2O + NAD+ → 2-Oxoglutarate + H+ + NADH + Ammonium  (cytosol)
   Genes: Serratia_liquefaciens_S45_bc45__testmultiplegenomes.RAST.CDS.4580 or Serratia_liquefaciens_S45_bc45__testmultiplegenomes.RAST.CDS.4581

7. glutamate dehydrogenase (NADP), EC 1.4.1.13, 1.4.1.3, 1.4.1.4
   L-glutamate + H2O + NADP+ ⇌ 2-Oxoglutarate + H+ + NADPH + Ammonium  (cytosol)
   Genes: (Serratia_liquefaciens_S45_bc45__testmultiplegenomes.RAST.CDS.2517 or Serratia_liquefaciens_S45_bc45__testmultiplegenomes.RAST.CDS.2518) or Serratia_liquefaciens_S45_bc45__testmultiplegenomes.RAST.CDS.2516 or (Serratia_liquefaciens_S45_bc45__testmultiplegenomes.RAST.CDS.4581 or Serratia_liquefaciens_S45_bc45__testmultiplegenomes.RAST.CDS.4580 or Serratia_liquefaciens_S45_bc45__testmultiplegenomes.RAST.CDS.2144)

8. L-Glutamate:NADP+ oxidoreductase (transaminating)
   2 L-glutamate + NADP+ ⇌ 2-Oxoglutarate + L-glutamine + H+ + NADPH  (cytosol)
   Genes: (Serratia_liquefaciens_S45_bc45__testmultiplegenomes.RAST.CDS.2517 or Serratia_liquefaciens_S45_bc45__testmultiplegenomes.RAST.CDS.2518) and Serratia_liquefaciens_S45_bc45__testmultiplegenomes.RAST.CDS.2516

9. (S)-1-pyrroline-5-carboxylate:NADP+ oxidoreductase
   1-Pyrroline-5-carboxylate + 2 H2O + NADP+ ⇌ L-glutamate + H+ + NADPH  (cytosol)
   Genes: Serratia_liquefaciens_S45_bc45__testmultiplegenomes.RAST.CDS.4064

10. 1-pyrroline-5-carboxylate dehydrogenase, EC 1.2.1.88, 1.5.1.12
   L-Glutamate 5-semialdehyde + H2O + NAD+ → L-glutamate + 2 H+ + NADH  (cytosol)
   Genes: Serratia_liquefaciens_S45_bc45__testmultiplegenomes.RAST.CDS.4064

Subsystem: Glutamate metabolism